One subsystem of TgondiiRH (maureencarey/paradigm), a genome-scale metabolic model of an organism or community that the file does not name: 3 reactions.
The model file names no subsystems; reactions are grouped by the subsystem or pathway that their identifiers have in BiGG, VMH, KEGG or MetaCyc, so a group may be only a fragment of its pathway.

1. GTHP_c2
   2 Reduced glutathione + proteinSS => Oxidized glutathione + proteinSHSH  (cytosol)

2. Glutathione-disulfide reductase, EC 1.8.1.7
   Oxidized glutathione + H+ + NADH => 2 Reduced glutathione + NAD+  (cytosol)
   KEGG R00094; MetaNetX MNXR100097

3. AMP,sulfite:glutathione-disulfide oxidoreductase (adenosine-5'-phosphosulfate-forming), cytosol, EC 1.8.4.9
   AMP + Oxidized glutathione + H+ + Sulfite => Adenosine 5'-phosphosulfate + 2 Reduced glutathione  (cytosol)
   Rhea 14144, 14141; KEGG R05717; MetaNetX MNXR100441

Subsystem: Glutathione metabolism